Drug metabolism - other enzymes in Microbulbifer mangrovi
Subsystem of 927787.3 (emmamglass/ProbioticsAndWomensHealth), a genome-scale metabolic model of Microbulbifer mangrovi. It holds 9 reactions and 11 genes.
The model file names no subsystems; reactions are grouped by the subsystem or pathway that their identifiers have in BiGG, VMH, KEGG or MetaCyc, so a group may be only a fragment of its pathway.
Gene identifiers with a prefix, such as dau:Daud_2046, appear to be sequence matches in KEGG and can belong to other species.

1. 5'-deoxy-5-fluorocytidine aminohydrolase, EC 3.5.4.5
   5'-Deoxy-5-fluorocytidine + H2O + H+ <-> Doxifluridine + NH3  (cytosol)
   Genes: dau:Daud_2046 or thk:CCZ27_16925

2. S-Adenosyl-L-methionine:thiopurine S-methyltransferase, EC 2.1.1.67
   Thiopurine + S-Adenosyl-L-methionine -> Thiopurine S-methylether + S-Adenosyl-homocysteine + H+  (cytosol)
   Genes: mhyd:GTQ55_09590

3. S-Adenosyl-L-Methionine:6-Thioguanosine Monophosphate S-Methyltransferase, EC 2.1.1.67
   6-Thioguanosine monophosphate + S-Adenosyl-L-methionine <-> 6-Methylthioguanosine monophosphate + S-Adenosyl-homocysteine + H+  (cytosol)
   Genes: mhyd:GTQ55_09590

4. S-Adenosyl-L-Methionine:6-Thioinosine 5'-Monophosphate S-Methyltransferase, EC 2.1.1.67
   6-Thioinosine 5'-monophosphate + S-Adenosyl-L-methionine <-> 6-Methylthioinosine-5'-monophosphate + S-Adenosyl-homocysteine + H+  (cytosol)
   Genes: mhyd:GTQ55_09590

5. 5'-deoxy-5-fluorouridine:phosphate deoxy-alpha-D-ribosyltransferase, EC 2.4.2.4
   5-FU + 5-Deoxyribose-1-phosphate -> Phosphate + Doxifluridine  (cytosol)
   Genes: ali:AZOLI_p10490 or mhyd:GTQ55_06325

6. 5-fluorodeoxyuridine:phosphate deoxy-alpha-D-ribosyltransferase, EC 2.4.2.4
   deoxyribose-1-phosphate + 5-FU -> Floxuridine + Phosphate  (cytosol)
   Genes: ali:AZOLI_p10490 or mhyd:GTQ55_06325

7. 6-thioinosine 5'-monophosphate:NAD+ oxidoreductase, EC 1.1.1.205
   H2O + NAD + 6-Thioinosine 5'-monophosphate <-> 6-Thioxanthine 5'-monophosphate + NADH + H+  (cytosol)
   Genes: tprf:A3L09_08535 or mhyd:GTQ55_11595 or fph:Fphi_0160

8. 6-Thioxanthine 5'-Monophosphate:L-Glutamine Amido-Ligase (Amp-Forming), EC 6.3.5.2
   6-Thioxanthine 5'-monophosphate + H2O + ATP + L-Glutamine <-> 6-Thioguanosine monophosphate + PPi + AMP + L-Glutamate + 3 H+  (cytosol)
   Genes: mhyd:GTQ55_11590 or ftu:FTT_0909

9. SN38 glucuronide glucuronosohydrolase, EC 3.2.1.31
   SN-38G + H2O <-> SN-38 + beta-D-Glucuronic acid  (cytosol)
   Genes: grs:C7S20_12395